Path2Models BMID000000141680: Folate biosynthesis
Organism: Magnetospirillum magneticum (strain AMB-1 / ATCC 700264)
27 reactions and 25 genes.
The model assigns no subsystems; reactions are grouped by the KEGG pathway of their KEGG reaction, so a group may be only a fragment of its pathway. Arrows are two-way because the pipeline did not curate directions.

1. dihydrofolate:NAD+ oxidoreductase (MNXR14999_i), EC 1.5.1.3
   H(+) + NADH(2-) + folate <-> dihydrofolate(2-) + NAD(+)  (intracellular)
   Genes: amb1326

2. 5,6,7,8-tetrahydrofolate:NAD+ oxidoreductase (MNXR14705_i), EC 1.5.1.3
   H(+) + NADH(2-) + dihydrofolate(2-) <-> (6S)-5,6,7,8-tetrahydrofolate + NAD(+)  (intracellular)
   Genes: amb1326

3. 5,6,7,8-tetrahydrofolate:NAD+ oxidoreductase (MNXR14706_i), EC 1.5.1.3
   2 H(+) + 2 NADH(2-) + folate <-> (6S)-5,6,7,8-tetrahydrofolate + 2 NAD(+)  (intracellular)
   Genes: amb1326

4. 5,6,7,8-tetrahydrofolate:NADP+ oxidoreductase (MNXR1561_i), EC 1.5.1.3
   H(+) + dihydrofolate(2-) + NADPH <-> NADP(+) + (6S)-5,6,7,8-tetrahydrofolate  (intracellular)
   Genes: amb1326 or MetaCyc_GJNU_233_MONOMER or MetaCyc_GJNU_1342_MONOMER

5. dihydrofolate:NADP+ oxidoreductase (MNXR2269_i), EC 1.5.1.3
   H(+) + NADPH + folate <-> dihydrofolate(2-) + NADP(+)  (intracellular)
   Genes: amb1326

6. 7,8-dihydropteroate:L-glutamate ligase (ADP-forming) (MNXR32670_i), EC 6.3.2.12, 6.3.2.17
   H(+) + dihydrofolate(2-) + ADP + phosphate <-> ATP + L-glutamate + 7,8-dihydropteroate  (intracellular)
   Genes: amb4014 or MetaCyc_GJNU_4062_MONOMER

7. 2-amino-4-hydroxy-6-hydroxymethyl-7,8-dihydropteridine-diphosphate:4-aminobenzoate 2-amino-4-hydroxydihydropteridine-6-methenyltransferase (MNXR55231_i), EC 2.5.1.15
   2-Amino-4-hydroxy-6-hydroxymethyl-7,8-dihydropteridine diphosphate + 4-aminobenzoate <-> diphosphate(3-) + 7,8-dihydropteroate  (intracellular)
   Genes: amb3205 or MetaCyc_GJNU_3245_MONOMER

8. 2-amino-4-hydroxy-6-hydroxymethyl-7,8-dihydropteridine:4-aminobenzoate 2-amino-4-hydroxydihydropteridine-6-methenyltransferase (MNXR1587_i), EC 2.5.1.15
   H2O + 7,8-dihydropteroate <-> 4-aminobenzoate + 2-amino-6-(hydroxymethyl)-7,8-dihydropteridin-4-ol  (intracellular)
   Genes: amb3205

9. ATP:2-amino-4-hydroxy-6-hydroxymethyl-7,8-dihydropteridine 6'-pyrophosphotransferase (MNXR55638_i), EC 2.7.6.3
   H(+) + 2-Amino-4-hydroxy-6-hydroxymethyl-7,8-dihydropteridine diphosphate + AMP <-> ATP + 2-amino-6-(hydroxymethyl)-7,8-dihydropteridin-4-ol  (intracellular)
   Genes: amb2299 or MetaCyc_GJNU_2326_MONOMER

10. 2-amino-4-hydroxy-6-(D-erythro-1,2,3-trihydroxypropyl)-7,8-dihydropteridine glycolaldehyde-lyase (MNXR1567_i), EC 4.1.2.25
   7,8-dihydroneopterin <-> glycolaldehyde + 2-amino-6-(hydroxymethyl)-7,8-dihydropteridin-4-ol  (intracellular)
   Genes: amb2297 or MetaCyc_GJNU_2324_MONOMER

11. 4-amino-4-deoxychorismate pyruvate-lyase (MNXR467_i), EC 4.1.3.38
   H(+) + pyruvate + 4-aminobenzoate <-> 4-amino-4-deoxychorismate(1-)  (intracellular)
   Genes: MetaCyc_GJNU_556_MONOMER

12. chorismate:L-glutamine aminotransferase (MNXR30623_i), EC 2.6.1.85
   chorismate(2-) + L-glutamine zwitterion <-> 4-amino-4-deoxychorismate(1-) + L-glutamate  (intracellular)
   Genes: MetaCyc_GJNU_2894_MONOMER or MetaCyc_GJNU_4176_MONOMER or MetaCyc_GJNU_4587_MONOMER

13. Tetrahydrofolyl-[Glu](n):L-glutamate gamma-ligase (ADP-forming) (MNXR36005_i), EC 6.3.2.17
   Tetrahydrofolyl-[Glu](n) + ATP + L-glutamate <-> Tetrahydrofolyl-[Glu](n) + ADP + phosphate  (intracellular)
   Genes: amb4014

14. Tetrahydrofolate:L-glutamate gamma-ligase (ADP-forming) (MNXR55940_i), EC 6.3.2.17
   ATP + (6S)-5,6,7,8-tetrahydrofolate + L-glutamate <-> a tetrahydrofolate-glutamate + ADP + phosphate  (intracellular)
   Genes: amb4014

15. GTP 8,9-lyase (cyclic pyranopterin monophosphate-forming) (MNXR61132_i), EC 4.1.99.18
   H2O + GTP <-> diphosphate(3-) + cyclic pyranopterin monophosphate hydrate  (intracellular)
   Genes: amb0153 or amb2864

16. R09395 (MNXR61133_i)
   cyclic pyranopterin monophosphate hydrate + 2 a sulfur acceptor <-> Molybdopterin  (intracellular)
   Genes: amb3795 or amb3796

17. R04638 (MNXR1717_i), EC 3.6.1.-, 3.6.1.n4
   H2O + 7,8-dihydroneopterin 3'-triphosphate(4-) <-> H(+) + diphosphate(3-) + 7,8-dihydroneopterin 3'-phosphate(2-)  (intracellular)

18. R04621 (MNXR1716_i), EC 3.6.1.-
   phosphate + 7,8-dihydroneopterin <-> 7,8-dihydroneopterin 3'-phosphate(2-) + H2O  (intracellular)

19. 5,6,7,8-tetrahydrofolate:NADP+ oxidoreductase (MNXR14707_i), EC 1.5.1.3
   2 H(+) + 2 NADPH + folate <-> 2 NADP(+) + (6S)-5,6,7,8-tetrahydrofolate  (intracellular)
   Genes: amb1326

20. 7-aminomethyl-7-carbaguanine:NADP+ oxidoreductase (MNXR8748_i), EC 1.7.1.13
   3 H(+) + 7-cyano-7-deazaguanine + 2 NADPH <-> 7-ammoniomethyl-7-deazaguanine + 2 NADP(+)  (intracellular)
   Genes: amb0779 or MetaCyc_GJNU_787_MONOMER

21. GTP 8,9-hydrolase (MNXR59148_i), EC 3.5.4.16
   H(+) + H2O + GTP <-> Formamidopyrimidine nucleoside triphosphate  (intracellular)
   Genes: amb4223

22. formamidopyrimidine nucleoside triphosphate amidohydrolase (MNXR59764_i), EC 3.5.4.16
   H2O + Formamidopyrimidine nucleoside triphosphate <-> 2 H(+) + formate + triaminopyrimidine triphosphate  (intracellular)
   Genes: amb4223

23. 2,5-Diaminopyrimidine nucleoside triphosphate mutase (MNXR59765_i), EC 3.5.4.16
   H(+) + triaminopyrimidine triphosphate <-> 2,5-Diamino-6-(5'-triphosphoryl-3',4'-trihydroxy-2'-oxopentyl)- amino-4-oxopyrimidine  (intracellular)
   Genes: amb4223

24. 2-Amino-4-hydroxy-6-(erythro-1,2,3-trihydroxypropyl) dihydropteridine triphosphate hydrolase (MNXR59688_i), EC 3.5.4.16
   H(+) + H2O + 7,8-dihydroneopterin 3'-triphosphate(4-) <-> 2,5-Diamino-6-(5'-triphosphoryl-3',4'-trihydroxy-2'-oxopentyl)- amino-4-oxopyrimidine  (intracellular)
   Genes: amb4223

25. 7-carboxy-7-carbaguanine:ammonia ligase (ADP-forming) (MNXR19155_i), EC 6.3.4.20
   H(+) + H2O + 7-cyano-7-deazaguanine + ADP + phosphate <-> NH4(+) + ATP + 7-carboxy-7-deazaguanine  (intracellular)
   Genes: amb4021

26. 2-amino-4-hydroxy-6-(erythro-1,2,3-trihydroxypropyl) dihydropteridine triphosphate lyase (MNXR4511_i), EC 4.2.3.12
   H(+) + triphosphate(4-) + 6-pyruvoyl-5,6,7,8-tetrahydropterin <-> H(+) + 7,8-dihydroneopterin 3'-triphosphate(4-)  (intracellular)
   Genes: amb0248 or MetaCyc_GJNU_249_MONOMER

27. 7,8-dihydroneopterin 3'-triphosphate acetaldehyde-lyase (6-carboxy-5,6,7,8-tetrahydropterin and triphosphate-forming) (MNXR19140_i), EC 4.1.2.50
   H(+) + H2O + 7,8-dihydroneopterin 3'-triphosphate(4-) <-> 2 H(+) + 6-carboxy-5,6,7,8-tetrahydropterin + triphosphate(4-) + acetaldehyde  (intracellular)
   Genes: amb0248

Genes: amb1326, MetaCyc_GJNU_233_MONOMER, MetaCyc_GJNU_1342_MONOMER, amb4014, MetaCyc_GJNU_4062_MONOMER, amb3205, MetaCyc_GJNU_3245_MONOMER, amb2299, MetaCyc_GJNU_2326_MONOMER, amb2297, MetaCyc_GJNU_2324_MONOMER, amb4223, amb0248, MetaCyc_GJNU_249_MONOMER, amb0153, amb2864, amb3795, amb3796, amb4021, amb0779, MetaCyc_GJNU_787_MONOMER, MetaCyc_GJNU_2894_MONOMER, MetaCyc_GJNU_4176_MONOMER, MetaCyc_GJNU_4587_MONOMER, MetaCyc_GJNU_556_MONOMER